Alanine, aspartate and glutamate metabolism - Streptococcus gallolyticus subsp. gallolyticus ATCC BAA-2069
KEGG pathway sgg00250
Organism: Streptococcus gallolyticus subsp. gallolyticus ATCC BAA-2069 (Prokaryotes > Bacteria > Bacilli > Streptococcus)
The steps and any description are KEGG's general ones. This genome's genes are matched to them by orthology.
Only part of this genome's gene assignments is listed here.
Class: Metabolism > Amino acid metabolism

[Reactions]
* Succinate semialdehyde => Succinate. Succinate semialdehyde + NAD+ + H2O <=> Succinate + NADH + H+ (R00713, EC 1.2.1.16). Catalysed by succinate-semialdehyde dehydrogenase / glutarate-semialdehyde dehydrogenase: gabD (SGGBAA2069_c08990).
* Succinate semialdehyde => Succinate. Succinate semialdehyde + NADP+ + H2O <=> Succinate + NADPH + H+ (R00714, EC 1.2.1.16, 1.2.1.79). Catalysed by succinate-semialdehyde dehydrogenase / glutarate-semialdehyde dehydrogenase: gabD.
* L-Glutamate <=> Ammonia + 2-Oxoglutarate. L-Glutamate + NADP+ + H2O <=> 2-Oxoglutarate + Ammonia + NADPH + H+ (R00248, EC 1.4.1.13). Catalysed by glutamate synthase (NADPH) large chain: gltB (SGGBAA2069_c19460); glutamate synthase (NADPH) small chain: gltD (SGGBAA2069_c19450).
* L-Glutamine + 2-Oxoglutarate => L-Glutamate. 2 L-Glutamate + NADP+ <=> L-Glutamine + 2-Oxoglutarate + NADPH + H+ (R00114, EC 1.4.1.13). Catalysed by glutamate synthase (NADPH) large chain: gltB; glutamate synthase (NADPH) small chain: gltD.
* L-Glutamate => L-Glutamine. ATP + L-Glutamate + Ammonia <=> ADP + Orthophosphate + L-Glutamine (R00253, EC 6.3.1.2). Catalysed by glutamine synthetase: glnA (SGGBAA2069_c19470).
* L-Glutamine => Ammonia + L-Glutamate. L-Glutamine + H2O <=> L-Glutamate + Ammonia (R00256, EC 6.3.5.5). Catalysed by carbamoyl-phosphate synthase large subunit: carB (SGGBAA2069_c13220); carbamoyl-phosphate synthase small subunit: carA (SGGBAA2069_c13230).
* L-Glutamine => Carbamoyl phosphate. 2 ATP + L-Glutamine + HCO3- + H2O <=> 2 ADP + Orthophosphate + L-Glutamate + Carbamoyl phosphate (R00575, EC 6.3.5.5). Catalysed by carbamoyl-phosphate synthase large subunit: carB; carbamoyl-phosphate synthase small subunit: carA.
* 2-Oxoglutaramate => 2-Oxoglutarate. 2-Oxoglutaramate + H2O <=> 2-Oxoglutarate + Ammonia (R00269, EC 3.5.1.3). Catalysed by omega-amidase: cnhA (SGGBAA2069_c06300).
* L-Glutamine => D-Glucosamine 6-phosphate. L-Glutamine + D-Fructose 6-phosphate <=> L-Glutamate + D-Glucosamine 6-phosphate (R00768, EC 2.6.1.16). Catalysed by glutamine---fructose-6-phosphate transaminase (isomerizing): glmS (SGGBAA2069_c09670).
* L-Glutamine => 5-Phosphoribosylamine. 5-Phosphoribosylamine + Diphosphate + L-Glutamate <=> L-Glutamine + 5-Phospho-alpha-D-ribose 1-diphosphate + H2O (R01072, EC 2.4.2.14). Catalysed by amidophosphoribosyltransferase: purF (SGGBAA2069_c00260).
* L-Alanine <=> Pyruvate. L-Alanine + 2-Oxoglutarate <=> Pyruvate + L-Glutamate (R00258, EC 2.6.1.2). Catalysed by alanine-synthesizing transaminase: AlaT (SGGBAA2069_c18300).
* 2-Oxosuccinamate => Oxaloacetate. 2-Oxosuccinamate + H2O <=> Oxaloacetate + Ammonia (R00348, EC 3.5.1.3). Catalysed by omega-amidase: cnhA.
* L-Aspartate => Oxaloacetate. L-Aspartate + H2O + Oxygen <=> Oxaloacetate + Ammonia + Hydrogen peroxide (R00357, EC 1.4.3.16). Catalysed by L-aspartate oxidase: nadB (SGGBAA2069_c18880).
* L-Aspartate => L-Asparagine. ATP + L-Aspartate + Ammonia <=> AMP + Diphosphate + L-Asparagine (R00483, EC 6.3.1.1). Catalysed by aspartate--ammonia ligase: asnA (SGGBAA2069_c04640).
* L-Asparagine => L-Aspartate. L-Asparagine + H2O <=> L-Aspartate + Ammonia (R00485, EC 3.5.1.1). Catalysed by L-asparaginase: ansB (SGGBAA2069_c18340).
* L-Asparagine => 2-Oxosuccinamate. L-Asparagine + 2-Oxo acid <=> 2-Oxosuccinamate + L-Amino acid (R01346, EC 2.6.1.14). Catalysed by asparagine---oxo-acid transaminase: aspC (SGGBAA2069_c15120).
* L-Aspartate => N6-(1,2-Dicarboxyethyl)-AMP. GTP + IMP + L-Aspartate <=> GDP + Orthophosphate + N6-(1,2-Dicarboxyethyl)-AMP (R01135, EC 6.3.4.4). Catalysed by adenylosuccinate synthase: purA (SGGBAA2069_c21320).
* N6-(1,2-Dicarboxyethyl)-AMP => Fumarate. N6-(1,2-Dicarboxyethyl)-AMP <=> Fumarate + AMP (R01083, EC 4.3.2.2). Catalysed by adenylosuccinate lyase: purB (SGGBAA2069_c00370).
* L-Aspartate => N-Carbamoyl-L-aspartate. Carbamoyl phosphate + L-Aspartate <=> Orthophosphate + N-Carbamoyl-L-aspartate (R01397, EC 2.1.3.2). Catalysed by aspartate carbamoyltransferase catalytic subunit: pyrB (SGGBAA2069_c13240).
* L-Aspartate => N-(L-Arginino)succinate. ATP + L-Citrulline + L-Aspartate <=> AMP + Diphosphate + N-(L-Arginino)succinate (R01954, EC 6.3.4.5). Catalysed by argininosuccinate synthase: argG (SGGBAA2069_c20760).
* N-(L-Arginino)succinate => Fumarate. N-(L-Arginino)succinate <=> Fumarate + L-Arginine (R01086, EC 4.3.2.1). Catalysed by argininosuccinate lyase: argH (SGGBAA2069_c20750).
